# Protein export - Helicobacter pylori Shi417
KEGG pathway hhr03060
Organism: Helicobacter pylori Shi417 (Prokaryotes > Bacteria > Campylobacterota > Helicobacter)
Projected from a reference pathway through KEGG orthologs, so not all of it need apply to this organism.
Class: Genetic Information Processing > Folding, sorting and degradation

The protein export is the active transport of proteins from the cytoplasm to the exterior of the cell, or to the periplasmic compartment in Gram-negative bacteria. The sec dependent pathway is the general protein export system that transports newly synthesized proteins into or across the cell membrane. The translocation channel is formed from a conserved trimeric membrane protein complex, called the Sec61/SecY complex. The twin-arginine translocation (Tat) pathway is another protein transport system that transports folded proteins in bacteria, archaea, and chloroplasts. Many Tat systems comprise three functionally different membrane proteins, TatA, TatB, and TatC, but TatA and TatE seem to have overlapping functions, with TatA having by far the more important role.

## Genes
  secY (HPSH417_06385): preprotein translocase subunit SecY [K03076]
  secE (HPSH417_05905): preprotein translocase subunit SecE [K03073]
  secG (HPSH417_06165): preprotein translocase subunit SecG [K03075]
  secD (HPSH417_07820): preprotein translocase subunit SecD [K03072]
  secF (HPSH417_07825): preprotein translocase subunit SecF [K03074]
  yajC (HPSH417_07815): preprotein translocase subunit YajC [K03210]
  HPSH417_07045: membrane protein insertase [K03217]
  HPSH417_03805: preprotein translocase subunit SecA [K03070; EC 7.4.2.8]
  HPSH417_05460: signal recognition particle protein [K03106; EC 3.6.5.4]
  HPSH417_03695: signal recognition particle-docking protein FtsY [K03110]
  HPSH417_01600: Sec-independent protein translocase protein tatA/E-like protein [K03116]
  HPSH417_01940: sec-independent translocase [K03117]
  HPSH417_01935: Sec-independent protein translocase protein tatC-like protein [K03118]
  HPSH417_02765: signal peptidase I (lepB) [K03100; EC 3.4.21.89]
  lspA (HPSH417_00350): lipoprotein signal peptidase [K03101; EC 3.4.23.36]
